reductive glycine pathway of autotrophic CO2 fixation in an organism or community that the file does not name
Subsystem of Cecum.out.p_ctg.gfa.seq.fa.len.circular.fa.045 (ParkinsonLab/ChickenGIT_modeling), a genome-scale metabolic model of an organism or community that the file does not name. It holds 6 reactions and 3 genes.

- ATP + CoA + Acetate -> PPi + H+ + AMP + Acetyl-CoA in the cytosol. Acetate:CoA ligase (AMP-forming) (EC 6.2.1.1), no gene assigned. KEGG R00235; MetaNetX MNXR95413.
- H+ + CO2 + Acetyl-CoA + 2 Reducedferredoxin <-> Pyruvate + CoA + 2 Oxidizedferredoxin in the cytosol. pyruvate ferredoxin oxidoreductase (EC 1.2.7.1), no gene assigned.
- ATP + Acetate <-> ADP + Acetylphosphate in the cytosol. ATP:acetate phosphotransferase (EC 2.7.2.1), encoded by Cecum_out_p_ctg_gfa_seq_fa_len_circular__1556158_1557348 or Cecum_out_p_ctg_gfa_seq_fa_len_circular__1557681_1558892. KEGG R00315; MetaNetX MNXR95269.
- ATP + Acetate -> PPi + Acetyl adenylate in the cytosol. ATP:acetate adenylyltransferase (EC 6.2.1.1), no gene assigned. KEGG R00316; MetaNetX MNXR105307.
- CoA + Acetyl adenylate -> H+ + AMP + Acetyl-CoA in the cytosol. acetyl adenylate:CoA acetyltransferase (EC 6.2.1.1), no gene assigned. KEGG R00236; MetaNetX MNXR105304.
- ATP + Formate + Tetrahydrofolate -> Phosphate + ADP + 10-Formyltetrahydrofolate in the cytosol. Formate:tetrahydrofolate ligase (ADP-forming) (EC 6.3.4.3), encoded by Cecum_out_p_ctg_gfa_seq_fa_len_circular__1520750_1522357. KEGG R00943; MetaNetX MNXR99672.